One subsystem of Path2Models BMID000000141624, a genome-scale metabolic model of Caldivirga maquilingensis (strain ATCC 700844 / DSM 13496 / JCM 10307 / IC-167): 5 reactions and 3 genes.
The model assigns no subsystems; reactions are grouped by the KEGG pathway of their KEGG reaction, so a group may be only a fragment of its pathway. Arrows are two-way because the pipeline did not curate directions.

- H(+) + NADH(2-) + trans-3-Chloroallyl aldehyde <=> 3-chloroprop-2-en-1-ol + NAD(+) in the intracellular. trans-3-Chloro-2-propene-1-ol:NAD+ oxidoreductase (EC 1.1.1.1), encoded by CMAQ_RS06020 [Cmaq_1175] or CMAQ_RS08845 [Cmaq_1719]. KEGG R05233.
- H(+) + NADH(2-) + cis-3-Chloroallyl aldehyde <=> cis-3-chloroprop-2-en-1-ol + NAD(+) in the intracellular. cis-3-chloro-2-propene-1-ol:NAD+ oxidoreductase (EC 1.1.1.1), encoded by CMAQ_RS06020 [Cmaq_1175] or CMAQ_RS08845 [Cmaq_1719]. KEGG R05234.
- 2 H(+) + NADH(2-) + chloroacetate <=> chloroacetaldehyde + H2O + NAD(+) in the intracellular. Chloroacetaldehyde:NAD+ oxidoreductase (EC 1.2.1.-, 1.2.1.3), encoded by CMAQ_RS09145 [Cmaq_1779]. KEGG R05286.
- H2O + trans-3-Chloroallyl aldehyde <=> 2 H(+) + 3-chloroacrylate in the intracellular. R05237 (EC 1.2.1.3), encoded by CMAQ_RS09145 [Cmaq_1779]. KEGG R05237.
- H2O + cis-3-Chloroallyl aldehyde <=> 2 H(+) + cis-3-Chloroacrylic acid in the intracellular. R05238 (EC 1.2.1.3), encoded by CMAQ_RS09145 [Cmaq_1779]. KEGG R05238.

Genes: CMAQ_RS06020, CMAQ_RS08845, CMAQ_RS09145

Subsystem: Chloroalkane and chloroalkene degradation